sucrose degradation III (sucrose invertase) in an organism or community that the file does not name
Subsystem of filtered-Reactions.tbl (DriesClose/Validation-PaRMMoSaHN), a genome-scale metabolic model of an organism or community that the file does not name. It holds 6 reactions and 3 genes.

reaction | equation | compartment | EC | gene rule | PMID
rxn00558_c0: D-glucose-6-phosphate aldose-ketose-isomerase | D-glucose-6-phosphate <-> D-fructose-6-phosphate | cytosol | 5.3.1.9 | NOEMGP_13320 | -
rxn02380_c0: beta-D-Glucose 6-phosphate ketol-isomerase | beta-D-Glucose 6-phosphate <-> D-fructose-6-phosphate | cytosol | 5.3.1.9 | NOEMGP_13320 | -
rxn00575_c0: sucrose glucohydrolase | H2O + Sucrose -> D-Glucose + D-Fructose | cytosol | 3.2.1.26, 3.2.1.48 | NOEMGP_12705 or NOEMGP_15450 | -
rxn01977_c0: alpha-D-Glucose 6-phosphate ketol-isomerase | D-glucose-6-phosphate <-> beta-D-Glucose 6-phosphate | cytosol | 5.3.1.9 | NOEMGP_13320 | -
rxn15069_c0: sucrose alpha-glucohydrolase | H2O + Sucrose -> ALPHA-D-GLUCOSE + FRUCTOSE | cytosol | 3.2.1.26, 3.2.1.48 | NOEMGP_15450 | -
rxn15364_c0: alpha-D-Glucose 6-phosphate ketol-isomerase | 6-O-phosphonato-alpha-D-glucopyranose <-> 6-O-phosphonato-beta-D-fructofuranose | cytosol | 5.3.1.9 | NOEMGP_13320 | -

Genes: NOEMGP_13320, NOEMGP_12705, NOEMGP_15450